One subsystem of KBase model GCF_000010505.1, a genome-scale metabolic model of Porphyromonas gingivalis ATCC 33277: 11 reactions and 7 genes.
The model file names no subsystems; reactions are grouped by the subsystem or pathway that their identifiers have in BiGG, VMH, KEGG or MetaCyc, so a group may be only a fragment of its pathway.

1. L-Aspartic acid:oxygen oxidoreductase (deaminating), EC 1.4.3.16, 1.4.3.2
   H2O + O2 + L-Aspartate → NH3 + H2O2 + Oxaloacetate  (cytosol)
   Genes: nadB

2. L-Aspartate:2-oxoglutarate aminotransferase, EC 2.6.1.1
   2-Oxoglutarate + L-Aspartate ⇌ L-Glutamate + Oxaloacetate  (cytosol)
   Genes: PGN_RS05345

3. (S)-1-pyrroline-5-carboxylate:NAD+ oxidoreductase, EC 1.5.1.12
   2 H2O + NAD + 1-Pyrroline-5-carboxylate ⇌ NADH + L-Glutamate + H+  (cytosol)
   Genes: pruA

4. L-Glutamate:NAD+ oxidoreductase (deaminating), EC 1.4.1.2, 1.4.1.3, 1.4.1.4
   H2O + NAD + L-Glutamate ⇌ NADH + NH3 + 2-Oxoglutarate + H+  (cytosol)
   Genes: gdhA

5. L-Glutamate:NADP+ oxidoreductase (transaminating), EC 1.4.1.13
   NADP + 2 L-Glutamate ⇌ NADPH + 2-Oxoglutarate + L-Glutamine + H+  (cytosol)
   Genes: gltA

6. L-Glutamine amidohydrolase, EC 3.5.1.2, 3.5.1.38, 6.3.5.4
   H2O + L-Glutamine → NH3 + L-Glutamate  (cytosol)
   Genes: PGN_RS06885

7. L-glutamine:D-fructose-6-phosphate isomerase (deaminating), EC 2.6.1.16
   L-Glutamine + D-fructose-6-phosphate → L-Glutamate + D-Glucosamine phosphate  (cytosol)

8. L-Aspartate ammonia-lyase, EC 3.5.1.38, 4.3.1.1
   L-Aspartate ⇌ NH3 + Fumarate  (cytosol)
   Genes: PGN_RS01790

9. L-Aspartate:ammonia ligase (AMP-forming), EC 6.3.1.1, 6.3.5.4
   ATP + NH3 + L-Aspartate → PPi + AMP + 2 H+ + L-Asparagine  (cytosol)

10. L-Citrulline:L-aspartate ligase (AMP-forming), EC 6.3.4.5
   ATP + L-Aspartate + Citrulline → PPi + AMP + 2 H+ + L-Argininosuccinate  (cytosol)

11. 2-(Nomega-L-arginino)succinate arginine-lyase (fumarate-forming), EC 4.3.2.1
   L-Argininosuccinate → L-Arginine + Fumarate  (cytosol)

Subsystem: Alanine, aspartate and glutamate metabolism